filtered-Reactions.tbl (DriesClose/Validation-PaRMMoSaHN): phosphatidylcholine biosynthesis I
Organism: an organism or community that the file does not name
5 reactions and 2 genes.

- ATP + Choline → H+ + ADP + Phosphocholine in the cytosol. ATP:choline phosphotransferase (EC 2.7.1.32), encoded by KDHFCO_09380.
- CDPcholine + 1,2-Diacyl-sn-glycerol → H+ + CMP + Lecithin in the cytosol. CDP-choline:1,2-diacyl-sn-glycerol cholinephosphotransferase (EC 2.7.8.2, 2.7.8.16), encoded by KDHFCO_10255.
- CDPcholine + 1-Alkyl-2-acetyl-sn-glycerol ⇌ H+ + CMP + 2-Acetyl-1-alkyl-sn-glycero-3-phosphocholine in the cytosol. CDP-choline:1-alkyl-2-acetylglycerol cholinephosphotransferase (EC 2.7.8.2, 2.7.8.16), encoded by KDHFCO_10255.
- 1,2-Diacyl-sn-glycerol + CMP-2-trimethylaminoethylphosphonate ⇌ H+ + CMP + Diacylglyceryl-2-trimethylaminoethylphosphonate in the cytosol. CMP-N-trimethyl-2-aminoethylphosphonate:1,2-diacylglycerol cholinephosphotransferase (EC 2.7.8.2, 2.7.8.16), encoded by KDHFCO_10255.
- CDPcholine + 1-Alkyl-2-acylglycerol ⇌ H+ + CMP + 1-Radyl-2-acyl-sn-glycero-3-phosphocholine in the cytosol. rxn07266 (EC 2.7.8.2, 2.7.8.16), encoded by KDHFCO_10255.